AGORA2 Streptococcus agalactiae GB00112: Transport, extracellular (part 1 of 3)
Organism: Streptococcus agalactiae GB00112
460 reactions and 129 genes.

- 1-hydroxy S-ibuprofen-glucuronide [extracellular space] + proton [extracellular space] -> 1-hydroxy S-ibuprofen-glucuronide [cytosol] + proton [cytosol]. Glucuronate transport in via proton symport (in),1-hydroxy S-ibuprofen-glucuronide, no gene assigned.
- 1-hydroxy S-ibuprofen [cytosol] -> 1-hydroxy S-ibuprofen [extracellular space]. beta-glucuronidase reaction product export,1-hydroxy S-ibuprofen, no gene assigned.
- 1-OH-midazolam-glucuronide [extracellular space] + proton [extracellular space] -> 1-OH-midazolam-glucuronide [cytosol] + proton [cytosol]. Glucuronate transport in via proton symport 1-OH-midazolam-glucuronide, no gene assigned.
- 1-OH-midazolam [cytosol] -> 1-OH-midazolam [extracellular space]. beta-glucuronidase reaction product export 1-OH-midazolam, no gene assigned.
- 2-hydroxy-atorvastatin-acyl-glucuronide [extracellular space] + proton [extracellular space] -> 2-hydroxy-atorvastatin-acyl-glucuronide [cytosol] + proton [cytosol]. Glucuronate transport in via proton symport 2-hydroxy-atorvastatin-acyl-glucuronide, no gene assigned.
- 2-hydroxy-atorvastatin-acid / ortho-hydroxy-atorvastatin acid [cytosol] -> 2-hydroxy-atorvastatin-acid / ortho-hydroxy-atorvastatin acid [extracellular space]. beta-glucuronidase reaction product export 2-hydroxy-atorvastatin-acid / ortho-hydroxy-atorvastatin acid, no gene assigned.
- 2-hydroxy-atorvastatin-lactone-glucuronide [extracellular space] + proton [extracellular space] -> 2-hydroxy-atorvastatin-lactone-glucuronide [cytosol] + proton [cytosol]. Glucuronate transport in via proton symport 2-hydroxy-atorvastatin-lactone-glucuronide, no gene assigned.
- 2-hydroxy-atorvastatin-lactone / ortho-hydroxy-atorvastatin lactone [cytosol] -> 2-hydroxy-atorvastatin-lactone / ortho-hydroxy-atorvastatin lactone [extracellular space]. beta-glucuronidase reaction product export 2-hydroxy-atorvastatin-lactone / ortho-hydroxy-atorvastatin lactone, no gene assigned.
- 2-hydroxy S-ibuprofen-glucuronide [extracellular space] + proton [extracellular space] -> 2-hydroxy S-ibuprofen-glucuronide [cytosol] + proton [cytosol]. Glucuronate transport in via proton symport (in),2-hydroxy S-ibuprofen-glucuronide, no gene assigned.
- 2-hydroxy-S-ibuprofen [cytosol] -> 2-hydroxy-S-ibuprofen [extracellular space]. beta-glucuronidase reaction product export,2-hydroxy-S-ibuprofen, no gene assigned.
- 2-Hydroxy Carbamazepine Glucuronide [extracellular space] + proton [extracellular space] -> 2-Hydroxy Carbamazepine Glucuronide [cytosol] + proton [cytosol]. Glucuronate transport in via proton symport 2-Hydroxy Carbamazepine Glucuronide, no gene assigned.
- 2-Hydroxycarbamazepine [cytosol] -> 2-Hydroxycarbamazepine [extracellular space]. beta-glucuronidase reaction product export 2-Hydroxycarbamazepine, no gene assigned.
- 2-Hydroxymetronidazole Glucuronide [extracellular space] + proton [extracellular space] -> 2-Hydroxymetronidazole Glucuronide [cytosol] + proton [cytosol]. Glucuronate transport in via proton symport 2-Hydroxymetronidazole Glucuronide, no gene assigned.
- 2-Hydroxymetronidazole [cytosol] -> 2-Hydroxymetronidazole [extracellular space]. beta-glucuronidase reaction product export 2-Hydroxymetronidazole, no gene assigned.
- 3-hydroxy S-ibuprofen-glucuronide [extracellular space] + proton [extracellular space] -> 3-hydroxy S-ibuprofen-glucuronide [cytosol] + proton [cytosol]. Glucuronate transport in via proton symport (in),3-hydroxy S-ibuprofen-glucuronide, no gene assigned.
- 3-hydroxy S-ibuprofen [cytosol] -> 3-hydroxy S-ibuprofen [extracellular space]. beta-glucuronidase reaction product export,3-hydroxy S-ibuprofen, no gene assigned.
- 3-methoxy-acetaminophen [cytosol] -> 3-methoxy-acetaminophen [extracellular space]. beta-glucuronidase reaction product export 3-methoxy-acetaminophen, no gene assigned.
- 3-Hydroxy Carbamazepine Glucuronide [extracellular space] + proton [extracellular space] -> 3-Hydroxy Carbamazepine Glucuronide [cytosol] + proton [cytosol]. Glucuronate transport in via proton symport 3-Hydroxy Carbamazepine Glucuronide, no gene assigned.
- 3-Hydroxycarbamazepine [cytosol] -> 3-Hydroxycarbamazepine [extracellular space]. beta-glucuronidase reaction product export 3-Hydroxycarbamazepine, no gene assigned.
- 3-Hydroxydesloratadine Glucuronide [extracellular space] + proton [extracellular space] -> 3-Hydroxydesloratadine Glucuronide [cytosol] + proton [cytosol]. Glucuronate transport in via proton symport 3-Hydroxydesloratadine Glucuronide, no gene assigned.
- 3-Hydroxydesloratadine [cytosol] -> 3-Hydroxydesloratadine [extracellular space]. beta-glucuronidase reaction product export 3-Hydroxydesloratadine, no gene assigned.
- 3-Hydroxy N-Desethylamiodarone Glucuronide (3-Hydroxy_MDEA_Glc) (M15) [extracellular space] + proton [extracellular space] -> 3-Hydroxy N-Desethylamiodarone Glucuronide (3-Hydroxy_MDEA_Glc) (M15) [cytosol] + proton [cytosol]. Glucuronate transport in via proton symport 3-Hydroxy N-Desethylamiodarone Glucuronide (3-Hydroxy_MDEA_Glc) (M15), no gene assigned.
- 3-Hydroxy N-Desethylamiodarone (3-Hydroxy_MDEA) (M8) [cytosol] -> 3-Hydroxy N-Desethylamiodarone (3-Hydroxy_MDEA) (M8) [extracellular space]. beta-glucuronidase reaction product export 3-Hydroxy N-Desethylamiodarone (3-Hydroxy_MDEA) (M8), no gene assigned.
- 3-Hydroxymorphinan O-Glucuronide [extracellular space] + proton [extracellular space] -> 3-Hydroxymorphinan O-Glucuronide [cytosol] + proton [cytosol]. Glucuronate transport in via proton symport 3-Hydroxymorphinan O-Glucuronide, no gene assigned.
- 3-Hydroxymorphinan [cytosol] -> 3-Hydroxymorphinan [extracellular space]. beta-glucuronidase reaction product export 3-Hydroxymorphinan, no gene assigned.
- 4-Dehydroxytempol 1-O-Glucuronide [extracellular space] + proton [extracellular space] -> 4-Dehydroxytempol 1-O-Glucuronide [cytosol] + proton [cytosol]. Glucuronate transport in via proton symport 4-Dehydroxytempol 1-O-Glucuronide, no gene assigned.
- 4-Dehydroxytempol [cytosol] -> 4-Dehydroxytempol [extracellular space]. beta-glucuronidase reaction product export 4-Dehydroxytempol, no gene assigned.
- 4-OH-midazolam-glucuronide [extracellular space] + proton [extracellular space] -> 4-OH-midazolam-glucuronide [cytosol] + proton [cytosol]. Glucuronate transport in via proton symport 4-OH-midazolam-glucuronide, no gene assigned.
- 4-OH-midazolam [cytosol] -> 4-OH-midazolam [extracellular space]. beta-glucuronidase reaction product export 4-OH-midazolam, no gene assigned.
- 4-Hydroxydiclofenac Glucuronide [extracellular space] + proton [extracellular space] -> 4-Hydroxydiclofenac Glucuronide [cytosol] + proton [cytosol]. Glucuronate transport in via proton symport 4-Hydroxydiclofenac Glucuronide, no gene assigned.
- 4-Hydroxydiclofenac [cytosol] -> 4-Hydroxydiclofenac [extracellular space]. beta-glucuronidase reaction product export 4-Hydroxydiclofenac, no gene assigned.
- 4-Hydroxybenzyl Ketoprofen Glucuronide [extracellular space] + proton [extracellular space] -> 4-Hydroxybenzyl Ketoprofen Glucuronide [cytosol] + proton [cytosol]. Glucuronate transport in via proton symport 4-Hydroxybenzyl Ketoprofen Glucuronide, no gene assigned.
- 4-Hydroxybenzyl Ketoprofen [cytosol] -> 4-Hydroxybenzyl Ketoprofen [extracellular space]. beta-glucuronidase reaction product export 4-Hydroxybenzyl Ketoprofen, no gene assigned.
- 4-Hydroxy Levamisole Glucuronide [extracellular space] + proton [extracellular space] -> 4-Hydroxy Levamisole Glucuronide [cytosol] + proton [cytosol]. Glucuronate transport in via proton symport 4-Hydroxy Levamisole Glucuronide, no gene assigned.
- 4-Hydroxy Levamisole (M1) [cytosol] -> 4-Hydroxy Levamisole (M1) [extracellular space]. beta-glucuronidase reaction product export 4-Hydroxy Levamisole (M1), no gene assigned.
- 4-Hydroxymethamphetamine Glucuronide [extracellular space] + proton [extracellular space] -> 4-Hydroxymethamphetamine Glucuronide [cytosol] + proton [cytosol]. Glucuronate transport in via proton symport 4-Hydroxymethamphetamine Glucuronide, no gene assigned.
- 4-Hydroxymethamphetamine [cytosol] -> 4-Hydroxymethamphetamine [extracellular space]. beta-glucuronidase reaction product export 4-Hydroxymethamphetamine, no gene assigned.
- 4-Hydroxypropranolol Glucuronide [extracellular space] + proton [extracellular space] -> 4-Hydroxypropranolol Glucuronide [cytosol] + proton [cytosol]. Glucuronate transport in via proton symport 4-Hydroxypropranolol Glucuronide, no gene assigned.
- 4-Hydroxypropanolol [cytosol] -> 4-Hydroxypropanolol [extracellular space]. beta-glucuronidase reaction product export 4-Hydroxypropanolol, no gene assigned.
- 4-Hydroxy Triazolam Glucuronide [extracellular space] + proton [extracellular space] -> 4-Hydroxy Triazolam Glucuronide [cytosol] + proton [cytosol]. Glucuronate transport in via proton symport 4-Hydroxy Triazolam Glucuronide, no gene assigned.
- 4-Hydroxytriazolam [cytosol] -> 4-Hydroxytriazolam [extracellular space]. beta-glucuronidase reaction product export 4-Hydroxytriazolam, no gene assigned.
- 4-Hydroxyvoriconazole Glucuronide [extracellular space] + proton [extracellular space] -> 4-Hydroxyvoriconazole Glucuronide [cytosol] + proton [cytosol]. Glucuronate transport in via proton symport 4-Hydroxyvoriconazole Glucuronide, no gene assigned.
- 4-Hydroxyvoriconazole [cytosol] -> 4-Hydroxyvoriconazole [extracellular space]. beta-glucuronidase reaction product export 4-Hydroxyvoriconazole, no gene assigned.
- 5-hydroxy-fluvastatin-glucuronide [extracellular space] + proton [extracellular space] -> 5-hydroxy-fluvastatin-glucuronide [cytosol] + proton [cytosol]. Glucuronate transport in via proton symport 5-hydroxy-fluvastatin-glucuronide, no gene assigned.
- 5-hydroxy-fluvastatin [cytosol] -> 5-hydroxy-fluvastatin [extracellular space]. beta-glucuronidase reaction product export 5-hydroxy-fluvastatin, no gene assigned.
- 5-Hydroxy-Sulfapyridine-O-Glucuronide [extracellular space] + proton [extracellular space] -> 5-Hydroxy-Sulfapyridine-O-Glucuronide [cytosol] + proton [cytosol]. Glucuronate transport in via proton symport 5-Hydroxy-Sulfapyridine-O-Glucuronide, no gene assigned.
- 5-Hydroxy-Sulfapyridine [cytosol] -> 5-Hydroxy-Sulfapyridine [extracellular space]. beta-glucuronidase reaction product export 5-Hydroxy-Sulfapyridine, no gene assigned.
- 6-beta-OH-gliclazide-glucuronide [extracellular space] + proton [extracellular space] -> 6-beta-OH-gliclazide-glucuronide [cytosol] + proton [cytosol]. Glucuronate transport in via proton symport 6-beta-OH-gliclazide-glucuronide, no gene assigned.
- 6-beta-OH-gliclazide [cytosol] -> 6-beta-OH-gliclazide [extracellular space]. beta-glucuronidase reaction product export 6-beta-OH-gliclazide, no gene assigned.
- 6-hydroxy-fluvastatin-glucuronide [extracellular space] + proton [extracellular space] -> 6-hydroxy-fluvastatin-glucuronide [cytosol] + proton [cytosol]. Glucuronate transport in via proton symport 6-hydroxy-fluvastatin-glucuronide, no gene assigned.
- 6-hydroxy-fluvastatin [cytosol] -> 6-hydroxy-fluvastatin [extracellular space]. beta-glucuronidase reaction product export 6-hydroxy-fluvastatin, no gene assigned.
- 7-beta-OH-gliclazide-glucuronide [extracellular space] + proton [extracellular space] -> 7-beta-OH-gliclazide-glucuronide [cytosol] + proton [cytosol]. Glucuronate transport in via proton symport (in),7-beta-OH-gliclazide-glucuronide, no gene assigned.
- 7-beta-OH-gliclazide [cytosol] -> 7-beta-OH-gliclazide [extracellular space]. beta-glucuronidase reaction product export,7-beta-OH-gliclazide, no gene assigned.
- 7-hydroxy-Efavirenz Glucuronide [extracellular space] + proton [extracellular space] -> 7-hydroxy-Efavirenz Glucuronide [cytosol] + proton [cytosol]. Glucuronate transport in via proton symport 7-hydroxy-Efavirenz Glucuronide, no gene assigned.
- 7-hydroxy-Efavirenz [cytosol] -> 7-hydroxy-Efavirenz [extracellular space]. beta-glucuronidase reaction product export 7-hydroxy-Efavirenz, no gene assigned.
- 8,14-Dihydroxyefavirenz Glucuronide [extracellular space] + proton [extracellular space] -> 8,14-Dihydroxyefavirenz Glucuronide [cytosol] + proton [cytosol]. Glucuronate transport in via proton symport 8 14-Dihydroxyefavirenz Glucuronide, no gene assigned.
- 8,14-Dihydroxyefavirenz [cytosol] -> 8,14-Dihydroxyefavirenz [extracellular space]. beta-glucuronidase reaction product export 8 14-Dihydroxyefavirenz, no gene assigned.
- 8-hydroxy-Efavirenz Glucuronide [extracellular space] + proton [extracellular space] -> 8-hydroxy-Efavirenz Glucuronide [cytosol] + proton [cytosol]. Glucuronate transport in via proton symport 8-hydroxy-Efavirenz Glucuronide, no gene assigned.
- 8-hydroxy-Efavirenz [cytosol] -> 8-hydroxy-Efavirenz [extracellular space]. beta-glucuronidase reaction product export 8-hydroxy-Efavirenz, no gene assigned.
- Acetaldehyde [extracellular space] <-> Acetaldehyde [cytosol]. Acetaldehyde Reversible Transport, no gene assigned.
- N-acetyl-D-glucosamine [extracellular space] + proton [extracellular space] -> N-acetyl-D-glucosamine [cytosol] + proton [cytosol]. N-acetylglucosamine transport via proton symport irreversible, no gene assigned.
- N-acetyl-D-glucosamine [extracellular space] + Phosphoenolpyruvate [cytosol] -> N-acetyl-D-glucosamine 6-phosphate(2-) [cytosol] + Pyruvate [cytosol]. N-Acetyl-D-glucosamine transport via PEP:Pyr PTS (EC 2.7.1.69), encoded by GB112_RS117575 and unknown genes.
- Acetaminophen glucuronide [extracellular space] + proton [extracellular space] -> Acetaminophen glucuronide [cytosol] + proton [cytosol]. Glucuronate transport in via proton symport Acetaminophen glucuronide, no gene assigned.
- Acetaminophen Glucuronide [extracellular space] + proton [extracellular space] -> Acetaminophen Glucuronide [cytosol] + proton [cytosol]. Glucuronate transport in via proton symport Acetaminophen Glucuronide, no gene assigned.
- acetaminophen/ paracetamol [cytosol] -> acetaminophen/ paracetamol [extracellular space]. beta-glucuronidase reaction product export Acetaminophen, no gene assigned.
- N-acetylneuraminate [extracellular space] + ATP [cytosol] + Water [cytosol] -> N-acetylneuraminate [cytosol] + ADP [cytosol] + proton [cytosol] + hydrogenphosphate [cytosol]. N-acetylneuraminic acid uptake via ABC transporter, no gene assigned.
- (R)-Acetoin [extracellular space] <-> (R)-Acetoin [cytosol]. R acetoin diffusion, no gene assigned.
- Acetyl 4-Aminobenzoylglycine Glucuronide [extracellular space] + proton [extracellular space] -> Acetyl 4-Aminobenzoylglycine Glucuronide [cytosol] + proton [cytosol]. Glucuronate transport in via proton symport Acetyl 4-Aminobenzoylglycine Glucuronide, no gene assigned.
- Acetyl 4-Aminobenzoylglycine [cytosol] -> Acetyl 4-Aminobenzoylglycine [extracellular space]. beta-glucuronidase reaction product export Acetyl 4-Aminobenzoylglycine, no gene assigned.
- Acetate [extracellular space] <-> Acetate [cytosol]. acetate transporter, no gene assigned.
- Adenosylcobalamin [extracellular space] + ATP [cytosol] + Water [cytosol] -> Adenosylcobalamin [cytosol] + ADP [cytosol] + proton [cytosol] + hydrogenphosphate [cytosol]. Adenosylcobalamin transport via ABC system, encoded by 1178526.3.538_58.peg.
- L-alanyl-L-aspartate [extracellular space] + ATP [cytosol] + Water [cytosol] -> ADP [cytosol] + L-alanyl-L-aspartate [cytosol] + proton [cytosol] + hydrogenphosphate [cytosol]. L-alanyl-L-aspartate transport via ABC system, encoded by GB112_RS118900 or (GB112_RS115940 or GB112_RS118890) or (GB112_RS118895 or GB112_RS115935) or (GB112_RS118880 or GB112_RS114965).
- L-alanyl-L-glutamine [extracellular space] + ATP [cytosol] + Water [cytosol] -> ADP [cytosol] + L-alanyl-L-glutamine [cytosol] + proton [cytosol] + hydrogenphosphate [cytosol]. L-alanyl-L-glutamine transport via ABC system, encoded by GB112_RS118900 or (GB112_RS115940 or GB112_RS118890) or (GB112_RS118895 or GB112_RS115935) or (GB112_RS114965 or GB112_RS118880).
- L-alanyl-L-glutamate [extracellular space] + ATP [cytosol] + Water [cytosol] -> ADP [cytosol] + L-alanyl-L-glutamate [cytosol] + proton [cytosol] + hydrogenphosphate [cytosol]. L-alanyl-L-glutamate transport via ABC system, encoded by GB112_RS118900 or (GB112_RS118890 or GB112_RS115940) or (GB112_RS118895 or GB112_RS115935) or (GB112_RS118880 or GB112_RS114965).
- L-alanylglycine [extracellular space] + ATP [cytosol] + Water [cytosol] -> ADP [cytosol] + L-alanylglycine [cytosol] + proton [cytosol] + hydrogenphosphate [cytosol]. L-alanylglycine transport via ABC system, encoded by GB112_RS118900 or (GB112_RS115940 or GB112_RS118890) or (GB112_RS118895 or GB112_RS115935) or (GB112_RS118880 or GB112_RS114965).
- L-alanyl-L-histidine [extracellular space] + ATP [cytosol] + Water [cytosol] -> ADP [cytosol] + L-alanyl-L-histidine [cytosol] + proton [cytosol] + hydrogenphosphate [cytosol]. L-alanyl-L-histidine transport via ABC system, encoded by GB112_RS118900 or (GB112_RS115940 or GB112_RS118890) or (GB112_RS115935 or GB112_RS118895) or (GB112_RS118880 or GB112_RS114965).
- L-alanyl-L-leucine [extracellular space] + ATP [cytosol] + Water [cytosol] -> ADP [cytosol] + L-alanyl-L-leucine [cytosol] + proton [cytosol] + hydrogenphosphate [cytosol]. L-alanyl-L-leucine transport via ABC system, encoded by GB112_RS118900 or (GB112_RS115940 or GB112_RS118890) or (GB112_RS115935 or GB112_RS118895) or (GB112_RS114965 or GB112_RS118880).
- L-alanyl-L-threonine [extracellular space] + ATP [cytosol] + Water [cytosol] -> ADP [cytosol] + L-alanyl-L-threonine [cytosol] + proton [cytosol] + hydrogenphosphate [cytosol]. L-alanyl-L-threonine transport via ABC system, encoded by GB112_RS118900 or (GB112_RS118890 or GB112_RS115940) or (GB112_RS118895 or GB112_RS115935) or (GB112_RS118880 or GB112_RS114965).
- L-alanine [extracellular space] + proton [extracellular space] <-> L-alanine [cytosol] + proton [cytosol]. L-Alanine Reversible Transport via Proton Symport, no gene assigned.
- 4-Hydroxyalprazolam Glucuronide [extracellular space] + proton [extracellular space] -> 4-Hydroxyalprazolam Glucuronide [cytosol] + proton [cytosol]. Glucuronate transport in via proton symport 4-Hydroxyalprazolam Glucuronide, no gene assigned.
- 4-Hydroxyalprazolam [cytosol] -> 4-Hydroxyalprazolam [extracellular space]. beta-glucuronidase reaction product export 4-Hydroxyalprazolam, no gene assigned.
- Alpha-Hydroxyalprazolam Glucuronide [extracellular space] + proton [extracellular space] -> Alpha-Hydroxyalprazolam Glucuronide [cytosol] + proton [cytosol]. Glucuronate transport in via proton symport Alpha-Hydroxyalprazolam Glucuronide, no gene assigned.
- Alpha-Hydroxyalprazolam [cytosol] -> Alpha-Hydroxyalprazolam [extracellular space]. beta-glucuronidase reaction product export Alpha-Hydroxyalprazolam, no gene assigned.
- Desmethylalfentanil Glucuronide (AM14 Glucuronide) [extracellular space] + proton [extracellular space] -> Desmethylalfentanil Glucuronide (AM14 Glucuronide) [cytosol] + proton [cytosol]. Glucuronate transport in via proton symport Desmethylalfentanil Glucuronide (AM14 Glucuronide), no gene assigned.
- Desmethylalfentanil (AM14) [cytosol] -> Desmethylalfentanil (AM14) [extracellular space]. beta-glucuronidase reaction product export Desmethylalfentanil (AM14), no gene assigned.
- AM1c (cyclosporine) [cytosol] -> AM1c (cyclosporine) [extracellular space]. beta-glucuronidase reaction product export AM1c (cyclosporine), no gene assigned.
- AM1c-glucuronide (cyclosporine) [extracellular space] + proton [extracellular space] -> AM1c-glucuronide (cyclosporine) [cytosol] + proton [cytosol]. Glucuronate transport in via proton symport AM1c-glucuronide (cyclosporine), no gene assigned.
- N-(4-Hydroxyphenyl)Propanamide Glucuronide (AM5 Glucuronide) [extracellular space] + proton [extracellular space] -> N-(4-Hydroxyphenyl)Propanamide Glucuronide (AM5 Glucuronide) [cytosol] + proton [cytosol]. Glucuronate transport in via proton symport N-(4-Hydroxyphenyl)Propanamide Glucuronide (AM5 Glucuronide), no gene assigned.
- N-(4-Hydroxyphenyl)Propanamide (AM5) [cytosol] -> N-(4-Hydroxyphenyl)Propanamide (AM5) [extracellular space]. beta-glucuronidase reaction product export N-(4-Hydroxyphenyl)Propanamide (AM5), no gene assigned.
- Desmethylnoralfentanil Glucuronide (AM6 Glucuronide) [extracellular space] + proton [extracellular space] -> Desmethylnoralfentanil Glucuronide (AM6 Glucuronide) [cytosol] + proton [cytosol]. Glucuronate transport in via proton symport Desmethylnoralfentanil Glucuronide (AM6 Glucuronide), no gene assigned.
- Desmethylnoralfentanil (AM6) [cytosol] -> Desmethylnoralfentanil (AM6) [extracellular space]. beta-glucuronidase reaction product export Desmethylnoralfentanil (AM6), no gene assigned.
- Carboxylamiodarone Glucuronide (M19) [extracellular space] + proton [extracellular space] -> Carboxylamiodarone Glucuronide (M19) [cytosol] + proton [cytosol]. Glucuronate transport in via proton symport Carboxylamiodarone Glucuronide (M19), no gene assigned.
- Carboxylamiodarone (M12) [cytosol] -> Carboxylamiodarone (M12) [extracellular space]. beta-glucuronidase reaction product export Carboxylamiodarone (M12), no gene assigned.
- Amiodarone Glucuronide (M16) [extracellular space] + proton [extracellular space] -> Amiodarone Glucuronide (M16) [cytosol] + proton [cytosol]. Glucuronate transport in via proton symport Amiodarone Glucuronide (M16), no gene assigned.
- Amiodarone [cytosol] -> Amiodarone [extracellular space]. beta-glucuronidase reaction product export Amiodarone, no gene assigned.
- Amantadine M6 Glucuronide [extracellular space] + proton [extracellular space] -> Amantadine M6 Glucuronide [cytosol] + proton [cytosol]. Glucuronate transport in via proton symport Amantadine M6 Glucuronide, no gene assigned.
- Oxidation Product Of M3 M6 [cytosol] -> Oxidation Product Of M3 M6 [extracellular space]. beta-glucuronidase reaction product export Oxidation Product Of M3 M6, no gene assigned.
- 4-Aminobenzoylglycine Glucuronide [extracellular space] + proton [extracellular space] -> 4-Aminobenzoylglycine Glucuronide [cytosol] + proton [cytosol]. Glucuronate transport in via proton symport 4-Aminobenzoylglycine Glucuronide, no gene assigned.
- 4-Aminobenzoylglycine [cytosol] -> 4-Aminobenzoylglycine [extracellular space]. beta-glucuronidase reaction product export 4-Aminobenzoylglycine, no gene assigned.
- Arbutin [extracellular space] + Phosphoenolpyruvate [cytosol] -> Arbutin 6-phosphate [cytosol] + Pyruvate [cytosol]. arbutin transport via PEP:Pyr PTS, encoded by unknown gene and GB112_RS117725 and GB112_RS117575 and GB112_RS117725 and GB112_RS117725.
- L-arabinose [extracellular space] + ATP [cytosol] + Water [cytosol] -> ADP [cytosol] + L-arabinose [cytosol] + proton [cytosol] + hydrogenphosphate [cytosol]. L-arabinose transport via ABC system (EC 3.6.3.17), encoded by GB112_RS116255.
- L-arginine [extracellular space] + ATP [cytosol] + Water [cytosol] -> ADP [cytosol] + L-arginine [cytosol] + proton [cytosol] + hydrogenphosphate [cytosol]. L-arginine transport via ABC system (EC 3.6.3.21), encoded by 1178526.3.345_30.peg.
- L-arginine [extracellular space] + Ornithine [cytosol] <-> L-arginine [cytosol] + Ornithine [extracellular space]. Y+Lat2 Utilized Transport, encoded by 1178526.3.1516.peg or 1178526.3.1560.peg.
- L-arginine [extracellular space] + proton [extracellular space] -> L-arginine [cytosol] + proton [cytosol]. L arginine transport in via proton symport, no gene assigned.
- Arsenobetaine [extracellular space] + ATP [cytosol] + Water [cytosol] -> ADP [cytosol] + Arsenobetaine [cytosol] + proton [cytosol] + hydrogenphosphate [cytosol]. arsenobetaine transport in via ABC system, encoded by GB112_RS118310 and GB112_RS118310 and GB112_RS118315.
- L-asparagine [extracellular space] + proton [extracellular space] <-> L-asparagine [cytosol] + proton [cytosol]. L-asparagine reversible transport via proton symport, no gene assigned.
- L-aspartate [extracellular space] + proton [extracellular space] <-> L-aspartate [cytosol] + proton [cytosol]. L-aspartate reversible transport via proton symport, no gene assigned.
- atorvastatin-acid [cytosol] -> atorvastatin-acid [extracellular space]. beta-glucuronidase reaction product export atorvastatin-acid, no gene assigned.
- atorvastatin-acyl-glucuronide / G2 [extracellular space] + proton [extracellular space] -> atorvastatin-acyl-glucuronide / G2 [cytosol] + proton [cytosol]. Glucuronate transport in via proton symport atorvastatin-acyl-glucuronide / G2, no gene assigned.
- atorvastatin-ether-glucuronide -G1 [extracellular space] + proton [extracellular space] -> atorvastatin-ether-glucuronide -G1 [cytosol] + proton [cytosol]. Glucuronate transport in via proton symport atorvastatin-ether-glucuronide -G1, no gene assigned.
- atorvastatin-lactone-ether-glucuronide / G3 [extracellular space] + proton [extracellular space] -> atorvastatin-lactone-ether-glucuronide / G3 [cytosol] + proton [cytosol]. Glucuronate transport in via proton symport atorvastatin-lactone-ether-glucuronide / G3, no gene assigned.
- atorvastatin-lactone [cytosol] -> atorvastatin-lactone [extracellular space]. beta-glucuronidase reaction product export atorvastatin-lactone, no gene assigned.
- Bis-(P-Hydroxy-Phenyl)-Pyridyl-2-Methane Glucuronide [extracellular space] + proton [extracellular space] -> Bis-(P-Hydroxy-Phenyl)-Pyridyl-2-Methane Glucuronide [cytosol] + proton [cytosol]. Glucuronate transport in via proton symport Bis-(P-Hydroxy-Phenyl)-Pyridyl-2-Methane Glucuronide, no gene assigned.
- (Bis-(P-Hydroxyphenyl)-Pyridyl-2-Methane [cytosol] -> (Bis-(P-Hydroxyphenyl)-Pyridyl-2-Methane [extracellular space]. beta-glucuronidase reaction product export (Bis-(P-Hydroxyphenyl)-Pyridyl-2-Methane, no gene assigned.
- BILR 355 [cytosol] -> BILR 355 [extracellular space]. beta-glucuronidase reaction product export BILR 355, no gene assigned.
- BILR M10 [extracellular space] + proton [extracellular space] -> BILR M10 [cytosol] + proton [cytosol]. Glucuronate transport in via proton symport BILR M10, no gene assigned.
- BILR M12 [extracellular space] + proton [extracellular space] -> BILR M12 [cytosol] + proton [cytosol]. Glucuronate transport in via proton symport BILR M12, no gene assigned.
- BILR M14 [cytosol] -> BILR M14 [extracellular space]. beta-glucuronidase reaction product export BILR M14, no gene assigned.
- BILR M15 [extracellular space] + proton [extracellular space] -> BILR M15 [cytosol] + proton [cytosol]. Glucuronate transport in via proton symport BILR M15, no gene assigned.
- BILR M16 [extracellular space] + proton [extracellular space] -> BILR M16 [cytosol] + proton [cytosol]. Glucuronate transport in via proton symport BILR M16, no gene assigned.
- BILR M7 [cytosol] -> BILR M7 [extracellular space]. beta-glucuronidase reaction product export BILR M7, no gene assigned.
- Bosentan Glucuronide [extracellular space] + proton [extracellular space] -> Bosentan Glucuronide [cytosol] + proton [cytosol]. Glucuronate transport in via proton symport Bosentan Glucuronide, no gene assigned.
- Bosentan [cytosol] -> Bosentan [extracellular space]. beta-glucuronidase reaction product export Bosentan, no gene assigned.
- ATP [cytosol] + Biotin [extracellular space] + Water [cytosol] -> ADP [cytosol] + Biotin [cytosol] + proton [cytosol] + hydrogenphosphate [cytosol]. Biotin transport via ABC system, encoded by 1178526.3.1351_16.peg or 1178526.3.1352_16.peg or 1178526.3.934_16.peg.
- Benzoic Acid Glucuronide [extracellular space] + proton [extracellular space] -> Benzoic Acid Glucuronide [cytosol] + proton [cytosol]. Glucuronate transport in via proton symport Benzoic Acid Glucuronide, no gene assigned.
- benzoate [cytosol] -> benzoate [extracellular space]. beta-glucuronidase reaction product export Benzoate, no gene assigned.
- S-carboxy ibuprofen glucuronide [extracellular space] + proton [extracellular space] -> S-carboxy ibuprofen glucuronide [cytosol] + proton [cytosol]. Glucuronate transport in via proton symport (in),S-carboxy ibuprofen glucuronide, no gene assigned.
- S-carboxy ibuprofen [cytosol] -> S-carboxy ibuprofen [extracellular space]. beta-glucuronidase reaction product export,S-carboxy ibuprofen, no gene assigned.
- calcium(2+) [extracellular space] + proton [cytosol] -> calcium(2+) [cytosol] + proton [extracellular space]. Calcium transport via proton antiport, irreversible, no gene assigned.
- Carbamazepine Glucuronide [extracellular space] + proton [extracellular space] -> Carbamazepine Glucuronide [cytosol] + proton [cytosol]. Glucuronate transport in via proton symport Carbamazepine Glucuronide, no gene assigned.
- Carbamazepine [cytosol] -> Carbamazepine [extracellular space]. beta-glucuronidase reaction product export Carbamazepine, no gene assigned.
- CD6168 Glucuronide [extracellular space] + proton [extracellular space] -> CD6168 Glucuronide [cytosol] + proton [cytosol]. Glucuronate transport in via proton symport CD6168 Glucuronide, no gene assigned.
- CD6168 [cytosol] -> CD6168 [extracellular space]. beta-glucuronidase reaction product export CD6168, no gene assigned.
- cellobiose [extracellular space] + Phosphoenolpyruvate [cytosol] -> 6-Phospho-beta-D-glucosyl-(1,4)-D-glucose [cytosol] + Pyruvate [cytosol]. cellobiose transport via PEPPyr PTS, encoded by (GB112_RS116650 and GB112_RS116660) or GB112_RS116655.
- ATP [cytosol] + L-cysteinylglycine [extracellular space] + Water [cytosol] -> ADP [cytosol] + L-cysteinylglycine [cytosol] + proton [cytosol] + hydrogenphosphate [cytosol]. L-cysteinylglycine transport via ABC system, encoded by GB112_RS118900 or (GB112_RS118890 or GB112_RS115940) or (GB112_RS118895 or GB112_RS115935) or (GB112_RS114965 or GB112_RS118880).
- Chloramphenicol 3-Glucuronide [extracellular space] + proton [extracellular space] -> Chloramphenicol 3-Glucuronide [cytosol] + proton [cytosol]. Glucuronate transport in via proton symport Chloramphenicol 3-Glucuronide, no gene assigned.
- Chloramphenicol [cytosol] -> Chloramphenicol [extracellular space]. beta-glucuronidase reaction product export Chloramphenicol, no gene assigned.
- ATP [cytosol] + Choline [extracellular space] + Water [cytosol] -> ADP [cytosol] + Choline [cytosol] + proton [cytosol] + hydrogenphosphate [cytosol]. choline transport via ABC system, encoded by GB112_RS118935 and GB112_RS118930 and GB112_RS118940 and GB112_RS118925.
- ATP [cytosol] + Choline sulfate [extracellular space] + Water [cytosol] -> ADP [cytosol] + Choline sulfate [cytosol] + proton [cytosol] + hydrogenphosphate [cytosol]. Choline ABC transport, encoded by GB112_RS118935 and GB112_RS118930 and GB112_RS118940 and GB112_RS118925.
- Carboxycelecoxib Glucuronide [extracellular space] + proton [extracellular space] -> Carboxycelecoxib Glucuronide [cytosol] + proton [cytosol]. Glucuronate transport in via proton symport Carboxycelecoxib Glucuronide, no gene assigned.
- Carboxycelecoxib [cytosol] -> Carboxycelecoxib [extracellular space]. beta-glucuronidase reaction product export Carboxycelecoxib, no gene assigned.
- Celecoxib Glucuronide [extracellular space] + proton [extracellular space] -> Celecoxib Glucuronide [cytosol] + proton [cytosol]. Glucuronate transport in via proton symport Celecoxib Glucuronide, no gene assigned.
- Celecoxib [cytosol] -> Celecoxib [extracellular space]. beta-glucuronidase reaction product export Celecoxib, no gene assigned.
- Clopidogrel Carboxylic Acid [cytosol] -> Clopidogrel Carboxylic Acid [extracellular space]. beta-glucuronidase reaction product export Clopidogrel Carboxylic Acid, no gene assigned.
- Clopidogrel Acyl-Beta-D-Glucuronide [extracellular space] + proton [extracellular space] -> Clopidogrel Acyl-Beta-D-Glucuronide [cytosol] + proton [cytosol]. Glucuronate transport in via proton symport Clopidogrel Acyl-Beta-D-Glucuronide, no gene assigned.
- Carbon dioxide [extracellular space] <-> Carbon dioxide [cytosol]. CO2 Transporter via Diffusion, no gene assigned.
- Co2+ [cytosol] <-> Co2+ [extracellular space]. cobalt transport in/out via permease (no H+), encoded by GB112_RS112080 or GB112_RS114110 or GB112_RS117330.
- ATP [cytosol] + L-Carnitine [extracellular space] + Water [cytosol] -> ADP [cytosol] + L-Carnitine [cytosol] + proton [cytosol] + hydrogenphosphate [cytosol]. L-carnitine transport via ABC system, encoded by GB112_RS118930 and GB112_RS118935 and GB112_RS118925 and GB112_RS118940.
- cerivastatin-M1 [cytosol] -> cerivastatin-M1 [extracellular space]. beta-glucuronidase reaction product export cerivastatin-M1, no gene assigned.
- cerivastatin-M23 [cytosol] -> cerivastatin-M23 [extracellular space]. beta-glucuronidase reaction product export cerivastatin-M23, no gene assigned.
- ATP [cytosol] + crotonobetaine [extracellular space] + Water [cytosol] -> ADP [cytosol] + crotonobetaine [cytosol] + proton [cytosol] + hydrogenphosphate [cytosol]. Crotono-betaine ABC transport, encoded by GB112_RS118310 and GB112_RS118315 and GB112_RS118310.
- cerivastatin-M1-glucuronide [extracellular space] + proton [extracellular space] -> cerivastatin-M1-glucuronide [cytosol] + proton [cytosol]. Glucuronate transport in via proton symport cerivastatin-M1-glucuronide, no gene assigned.
- cerivastatin-M23-glucuronide [extracellular space] + proton [extracellular space] -> cerivastatin-M23-glucuronide [cytosol] + proton [cytosol]. Glucuronate transport in via proton symport cerivastatin-M23-glucuronide, no gene assigned.
- ATP [cytosol] + L-cysteine [extracellular space] + Water [cytosol] -> ADP [cytosol] + L-cysteine [cytosol] + proton [cytosol] + hydrogenphosphate [cytosol]. L-cysteine transport via ABC system (EC 3.6.3.21), encoded by 1178526.3.1832_19.peg or 1178526.3.842_20.peg or 1178526.3.843_19.peg.